1-acyl-sn-glycerol-3-phosphate acyltransferase epsilon (gene AGPAT5, UniProt Q9NUQ2, HMDBP03003, locus 8p23.1); also called 1-AGP acyltransferase 5, 1-AGPAT 5, 1-acylglycerol-3-phosphate O-acyltransferase 5, LPAAT-epsilon, Lysophosphatidic acid acyltransferase epsilon (part 85 of 90)

Organism: Homo sapiens

Associated metabolites:
PA(20:4(7E,9E,11Z,13E)-3OH(5S,6R,15S)/i-22:0); PA(20:4(7E,9E,11Z,13E)-3OH(5S,6R,15S)/i-24:0); PA(20:4(7E,9E,11Z,13E)-3OH(5S,6R,15S)/P-16:0); PA(20:4(8Z,11Z,14Z,17Z)-2OH(5S,6R)/10:0); PA(20:4(8Z,11Z,14Z,17Z)-2OH(5S,6R)/12:0); PA(20:4(8Z,11Z,14Z,17Z)-2OH(5S,6R)/13:0); PA(20:4(8Z,11Z,14Z,17Z)-2OH(5S,6R)/14:0); PA(20:4(8Z,11Z,14Z,17Z)-2OH(5S,6R)/14:1(9Z)); PA(20:4(8Z,11Z,14Z,17Z)-2OH(5S,6R)/15:0); PA(20:4(8Z,11Z,14Z,17Z)-2OH(5S,6R)/16:0); PA(20:4(8Z,11Z,14Z,17Z)-2OH(5S,6R)/16:1(9Z)); PA(20:4(8Z,11Z,14Z,17Z)-2OH(5S,6R)/17:0); PA(20:4(8Z,11Z,14Z,17Z)-2OH(5S,6R)/18:0); PA(20:4(8Z,11Z,14Z,17Z)-2OH(5S,6R)/18:1(11Z)); PA(20:4(8Z,11Z,14Z,17Z)-2OH(5S,6R)/18:1(9Z)); PA(20:4(8Z,11Z,14Z,17Z)-2OH(5S,6R)/18:2(9Z,11Z)); PA(20:4(8Z,11Z,14Z,17Z)-2OH(5S,6R)/18:2(9Z,12Z)); PA(20:4(8Z,11Z,14Z,17Z)-2OH(5S,6R)/18:3(6Z,9Z,12Z)); PA(20:4(8Z,11Z,14Z,17Z)-2OH(5S,6R)/18:3(9Z,12Z,15Z)); PA(20:4(8Z,11Z,14Z,17Z)-2OH(5S,6R)/18:4(6Z,9Z,12Z,15Z)); PA(20:4(8Z,11Z,14Z,17Z)-2OH(5S,6R)/19:0); PA(20:4(8Z,11Z,14Z,17Z)-2OH(5S,6R)/19:2(10Z,13Z)); PA(20:4(8Z,11Z,14Z,17Z)-2OH(5S,6R)/20:0); PA(20:4(8Z,11Z,14Z,17Z)-2OH(5S,6R)/20:1(11Z)); PA(20:4(8Z,11Z,14Z,17Z)-2OH(5S,6R)/20:2(11Z,14Z)); PA(20:4(8Z,11Z,14Z,17Z)-2OH(5S,6R)/20:3(5Z,8Z,11Z)); PA(20:4(8Z,11Z,14Z,17Z)-2OH(5S,6R)/20:3(8Z,11Z,14Z)); PA(20:4(8Z,11Z,14Z,17Z)-2OH(5S,6R)/20:4(5Z,8Z,11Z,14Z)); PA(20:4(8Z,11Z,14Z,17Z)-2OH(5S,6R)/20:4(8Z,11Z,14Z,17Z)); PA(20:4(8Z,11Z,14Z,17Z)-2OH(5S,6R)/20:5(5Z,8Z,11Z,14Z,17Z)); PA(20:4(8Z,11Z,14Z,17Z)-2OH(5S,6R)/21:0); PA(20:4(8Z,11Z,14Z,17Z)-2OH(5S,6R)/22:0); PA(20:4(8Z,11Z,14Z,17Z)-2OH(5S,6R)/22:1(13Z)); PA(20:4(8Z,11Z,14Z,17Z)-2OH(5S,6R)/22:2(13Z,16Z)); PA(20:4(8Z,11Z,14Z,17Z)-2OH(5S,6R)/22:4(7Z,10Z,13Z,16Z)); PA(20:4(8Z,11Z,14Z,17Z)-2OH(5S,6R)/22:5(4Z,7Z,10Z,13Z,16Z)); PA(20:4(8Z,11Z,14Z,17Z)-2OH(5S,6R)/22:5(7Z,10Z,13Z,16Z,19Z)); PA(20:4(8Z,11Z,14Z,17Z)-2OH(5S,6R)/22:6(4Z,7Z,10Z,13Z,16Z,19Z)); PA(20:4(8Z,11Z,14Z,17Z)-2OH(5S,6R)/24:0); PA(20:4(8Z,11Z,14Z,17Z)-2OH(5S,6R)/24:1(15Z)); PA(20:4(8Z,11Z,14Z,17Z)-2OH(5S,6R)/2:0); PA(20:4(8Z,11Z,14Z,17Z)-2OH(5S,6R)/8:0); PA(20:4(8Z,11Z,14Z,17Z)-2OH(5S,6R)/a-13:0); PA(20:4(8Z,11Z,14Z,17Z)-2OH(5S,6R)/a-15:0); PA(20:4(8Z,11Z,14Z,17Z)-2OH(5S,6R)/a-17:0); PA(20:4(8Z,11Z,14Z,17Z)-2OH(5S,6R)/a-21:0); PA(20:4(8Z,11Z,14Z,17Z)-2OH(5S,6R)/a-25:0); PA(20:4(8Z,11Z,14Z,17Z)-2OH(5S,6R)/i-12:0); PA(20:4(8Z,11Z,14Z,17Z)-2OH(5S,6R)/i-13:0); PA(20:4(8Z,11Z,14Z,17Z)-2OH(5S,6R)/i-14:0); PA(20:4(8Z,11Z,14Z,17Z)-2OH(5S,6R)/i-15:0); PA(20:4(8Z,11Z,14Z,17Z)-2OH(5S,6R)/i-16:0); PA(20:4(8Z,11Z,14Z,17Z)-2OH(5S,6R)/i-17:0); PA(20:4(8Z,11Z,14Z,17Z)-2OH(5S,6R)/i-18:0); PA(20:4(8Z,11Z,14Z,17Z)-2OH(5S,6R)/i-19:0); PA(20:4(8Z,11Z,14Z,17Z)-2OH(5S,6R)/i-20:0); PA(20:4(8Z,11Z,14Z,17Z)-2OH(5S,6R)/i-21:0); PA(20:4(8Z,11Z,14Z,17Z)-2OH(5S,6R)/i-22:0); PA(20:4(8Z,11Z,14Z,17Z)-2OH(5S,6R)/i-24:0); PA(20:4(8Z,11Z,14Z,17Z)-2OH(5S,6R)/P-16:0); PA(20:4(8Z,11Z,14Z,17Z)/14:0); PA(20:4(8Z,11Z,14Z,17Z)/14:1(9Z)); PA(20:4(8Z,11Z,14Z,17Z)/15:0); PA(20:4(8Z,11Z,14Z,17Z)/16:0); PA(20:4(8Z,11Z,14Z,17Z)/16:1(9Z)); PA(20:4(8Z,11Z,14Z,17Z)/18:0); PA(20:4(8Z,11Z,14Z,17Z)/18:1(11Z)); PA(20:4(8Z,11Z,14Z,17Z)/18:1(12Z)-2OH(9,10)); PA(20:4(8Z,11Z,14Z,17Z)/18:1(12Z)-O(9S,10R)); PA(20:4(8Z,11Z,14Z,17Z)/18:1(9Z)); PA(20:4(8Z,11Z,14Z,17Z)/18:1(9Z)-O(12,13)); PA(20:4(8Z,11Z,14Z,17Z)/18:2(10E,12Z)+=O(9)); PA(20:4(8Z,11Z,14Z,17Z)/18:2(9Z,11E)+=O(13)); PA(20:4(8Z,11Z,14Z,17Z)/18:2(9Z,12Z)); PA(20:4(8Z,11Z,14Z,17Z)/18:3(10,12,15)-OH(9)); PA(20:4(8Z,11Z,14Z,17Z)/18:3(6Z,9Z,12Z)); PA(20:4(8Z,11Z,14Z,17Z)/18:3(9,11,15)-OH(13)); PA(20:4(8Z,11Z,14Z,17Z)/18:3(9Z,12Z,15Z)); PA(20:4(8Z,11Z,14Z,17Z)/18:4(6Z,9Z,12Z,15Z)); PA(20:4(8Z,11Z,14Z,17Z)/20:0); PA(20:4(8Z,11Z,14Z,17Z)/20:1(11Z)); PA(20:4(8Z,11Z,14Z,17Z)/20:2(11Z,14Z)); PA(20:4(8Z,11Z,14Z,17Z)/20:3(5Z,11Z,14Z)-O(8,9)); PA(20:4(8Z,11Z,14Z,17Z)/20:3(5Z,8Z,11Z)); PA(20:4(8Z,11Z,14Z,17Z)/20:3(5Z,8Z,11Z)-O(14R,15S)); PA(20:4(8Z,11Z,14Z,17Z)/20:3(5Z,8Z,14Z)-O(11S,12R)); PA(20:4(8Z,11Z,14Z,17Z)/20:3(6,8,11)-OH(5)); PA(20:4(8Z,11Z,14Z,17Z)/20:3(8Z,11Z,14Z)); PA(20:4(8Z,11Z,14Z,17Z)/20:3(8Z,11Z,14Z)-2OH(5,6)); PA(20:4(8Z,11Z,14Z,17Z)/20:3(8Z,11Z,14Z)-O(5,6)); PA(20:4(8Z,11Z,14Z,17Z)/20:4(5E,8Z,12Z,14Z)-OH(11R)); PA(20:4(8Z,11Z,14Z,17Z)/20:4(5Z,7E,11Z,14Z)-OH(9)); PA(20:4(8Z,11Z,14Z,17Z)/20:4(5Z,8Z,10E,14Z)-OH(12S)); PA(20:4(8Z,11Z,14Z,17Z)/20:4(5Z,8Z,11Z,13E)+=O(15)); PA(20:4(8Z,11Z,14Z,17Z)/20:4(5Z,8Z,11Z,13E)-OH(15S)); PA(20:4(8Z,11Z,14Z,17Z)/20:4(5Z,8Z,11Z,14Z)); PA(20:4(8Z,11Z,14Z,17Z)/20:4(5Z,8Z,11Z,14Z)-OH(16R)); PA(20:4(8Z,11Z,14Z,17Z)/20:4(5Z,8Z,11Z,14Z)-OH(17)); PA(20:4(8Z,11Z,14Z,17Z)/20:4(5Z,8Z,11Z,14Z)-OH(18R)); PA(20:4(8Z,11Z,14Z,17Z)/20:4(5Z,8Z,11Z,14Z)-OH(19S)); PA(20:4(8Z,11Z,14Z,17Z)/20:4(5Z,8Z,11Z,14Z)-OH(20)); PA(20:4(8Z,11Z,14Z,17Z)/20:4(6E,8Z,11Z,13E)-2OH(5S,15S)); PA(20:4(8Z,11Z,14Z,17Z)/20:4(6E,8Z,11Z,14Z)+=O(5)); PA(20:4(8Z,11Z,14Z,17Z)/20:4(6E,8Z,11Z,14Z)-OH(5S)); PA(20:4(8Z,11Z,14Z,17Z)/20:4(6Z,8E,10E,14Z)-2OH(5S,12R)); PA(20:4(8Z,11Z,14Z,17Z)/20:4(7E,9E,11Z,13E)-3OH(5S,6R,15S)); PA(20:4(8Z,11Z,14Z,17Z)/20:4(8Z,11Z,14Z,17Z)); PA(20:4(8Z,11Z,14Z,17Z)/20:4(8Z,11Z,14Z,17Z)-2OH(5S,6R)); PA(20:4(8Z,11Z,14Z,17Z)/20:5(5Z,8Z,10E,14Z,17Z)-OH(12)); PA(20:4(8Z,11Z,14Z,17Z)/20:5(5Z,8Z,11Z,14Z,16E)-OH(18)); PA(20:4(8Z,11Z,14Z,17Z)/20:5(5Z,8Z,11Z,14Z,16E)-OH(18R)); PA(20:4(8Z,11Z,14Z,17Z)/20:5(5Z,8Z,11Z,14Z,17Z)); PA(20:4(8Z,11Z,14Z,17Z)/20:5(6E,8Z,11Z,14Z,17Z)-OH(5)); PA(20:4(8Z,11Z,14Z,17Z)/20:5(7Z,9Z,11E,13E,17Z)-3OH(5,6,15)); PA(20:4(8Z,11Z,14Z,17Z)/22:0); PA(20:4(8Z,11Z,14Z,17Z)/22:1(13Z)); PA(20:4(8Z,11Z,14Z,17Z)/22:2(13Z,16Z)); PA(20:4(8Z,11Z,14Z,17Z)/22:4(7Z,10Z,13Z,16Z)); PA(20:4(8Z,11Z,14Z,17Z)/22:5(4Z,7Z,10Z,13Z,16Z)); PA(20:4(8Z,11Z,14Z,17Z)/22:5(4Z,7Z,10Z,13Z,19Z)-O(16,17)); PA(20:4(8Z,11Z,14Z,17Z)/22:5(7Z,10Z,13Z,16Z,19Z)); PA(20:4(8Z,11Z,14Z,17Z)/22:6(4Z,7Z,10Z,12E,16Z,19Z)-OH(14)); PA(20:4(8Z,11Z,14Z,17Z)/22:6(4Z,7Z,10Z,13E,15E,19Z)-OH(17)); PA(20:4(8Z,11Z,14Z,17Z)/22:6(4Z,7Z,10Z,13Z,16Z,19Z)); PA(20:4(8Z,11Z,14Z,17Z)/22:6(4Z,7Z,11E,13Z,15E,19Z)-2OH(10S,17)); PA(20:4(8Z,11Z,14Z,17Z)/22:6(4Z,8Z,10Z,13Z,16Z,19Z)-OH(7)); PA(20:4(8Z,11Z,14Z,17Z)/22:6(5Z,7Z,10Z,13Z,16Z,19Z)-OH(4)); PA(20:4(8Z,11Z,14Z,17Z)/22:6(5Z,8E,10Z,13Z,15E,19Z)-2OH(7S, 17S)); PA(20:4(8Z,11Z,14Z,17Z)/24:0); PA(20:4(8Z,11Z,14Z,17Z)/24:1(15Z)); PA(20:4(8Z,11Z,14Z,17Z)/5-iso PGF2VI); PA(20:4(8Z,11Z,14Z,17Z)/6 keto-PGF1alpha); PA(20:4(8Z,11Z,14Z,17Z)/LTE4); PA(20:4(8Z,11Z,14Z,17Z)/PGD1); PA(20:4(8Z,11Z,14Z,17Z)/PGD2); PA(20:4(8Z,11Z,14Z,17Z)/PGE1); PA(20:4(8Z,11Z,14Z,17Z)/PGE2); PA(20:4(8Z,11Z,14Z,17Z)/PGF1alpha); PA(20:4(8Z,11Z,14Z,17Z)/PGF2alpha); PA(20:4(8Z,11Z,14Z,17Z)/PGJ2); PA(20:4(8Z,11Z,14Z,17Z)/TXB2); PA(20:5(5Z,8Z,10E,14Z,17Z)-OH(12)/10:0); PA(20:5(5Z,8Z,10E,14Z,17Z)-OH(12)/12:0); PA(20:5(5Z,8Z,10E,14Z,17Z)-OH(12)/13:0); PA(20:5(5Z,8Z,10E,14Z,17Z)-OH(12)/14:0); PA(20:5(5Z,8Z,10E,14Z,17Z)-OH(12)/14:1(9Z)); PA(20:5(5Z,8Z,10E,14Z,17Z)-OH(12)/15:0); PA(20:5(5Z,8Z,10E,14Z,17Z)-OH(12)/16:0); PA(20:5(5Z,8Z,10E,14Z,17Z)-OH(12)/16:1(9Z)); PA(20:5(5Z,8Z,10E,14Z,17Z)-OH(12)/17:0); PA(20:5(5Z,8Z,10E,14Z,17Z)-OH(12)/18:0); PA(20:5(5Z,8Z,10E,14Z,17Z)-OH(12)/18:1(11Z)); PA(20:5(5Z,8Z,10E,14Z,17Z)-OH(12)/18:1(9Z)); PA(20:5(5Z,8Z,10E,14Z,17Z)-OH(12)/18:2(9Z,11Z)); PA(20:5(5Z,8Z,10E,14Z,17Z)-OH(12)/18:2(9Z,12Z)); PA(20:5(5Z,8Z,10E,14Z,17Z)-OH(12)/18:3(6Z,9Z,12Z)); PA(20:5(5Z,8Z,10E,14Z,17Z)-OH(12)/18:3(9Z,12Z,15Z)); PA(20:5(5Z,8Z,10E,14Z,17Z)-OH(12)/18:4(6Z,9Z,12Z,15Z)); PA(20:5(5Z,8Z,10E,14Z,17Z)-OH(12)/19:0); PA(20:5(5Z,8Z,10E,14Z,17Z)-OH(12)/19:2(10Z,13Z)); PA(20:5(5Z,8Z,10E,14Z,17Z)-OH(12)/20:0); PA(20:5(5Z,8Z,10E,14Z,17Z)-OH(12)/20:1(11Z)); PA(20:5(5Z,8Z,10E,14Z,17Z)-OH(12)/20:2(11Z,14Z)); PA(20:5(5Z,8Z,10E,14Z,17Z)-OH(12)/20:3(5Z,8Z,11Z)); PA(20:5(5Z,8Z,10E,14Z,17Z)-OH(12)/20:3(8Z,11Z,14Z)); PA(20:5(5Z,8Z,10E,14Z,17Z)-OH(12)/20:4(5Z,8Z,11Z,14Z)); PA(20:5(5Z,8Z,10E,14Z,17Z)-OH(12)/20:4(8Z,11Z,14Z,17Z)); PA(20:5(5Z,8Z,10E,14Z,17Z)-OH(12)/20:5(5Z,8Z,11Z,14Z,17Z)); PA(20:5(5Z,8Z,10E,14Z,17Z)-OH(12)/21:0); PA(20:5(5Z,8Z,10E,14Z,17Z)-OH(12)/22:0); PA(20:5(5Z,8Z,10E,14Z,17Z)-OH(12)/22:1(13Z)); PA(20:5(5Z,8Z,10E,14Z,17Z)-OH(12)/22:2(13Z,16Z)); PA(20:5(5Z,8Z,10E,14Z,17Z)-OH(12)/22:4(7Z,10Z,13Z,16Z)); PA(20:5(5Z,8Z,10E,14Z,17Z)-OH(12)/22:5(4Z,7Z,10Z,13Z,16Z)); PA(20:5(5Z,8Z,10E,14Z,17Z)-OH(12)/22:5(7Z,10Z,13Z,16Z,19Z)); PA(20:5(5Z,8Z,10E,14Z,17Z)-OH(12)/22:6(4Z,7Z,10Z,13Z,16Z,19Z)); PA(20:5(5Z,8Z,10E,14Z,17Z)-OH(12)/24:0); PA(20:5(5Z,8Z,10E,14Z,17Z)-OH(12)/24:1(15Z)); PA(20:5(5Z,8Z,10E,14Z,17Z)-OH(12)/2:0); PA(20:5(5Z,8Z,10E,14Z,17Z)-OH(12)/8:0); PA(20:5(5Z,8Z,10E,14Z,17Z)-OH(12)/a-13:0); PA(20:5(5Z,8Z,10E,14Z,17Z)-OH(12)/a-15:0); PA(20:5(5Z,8Z,10E,14Z,17Z)-OH(12)/a-17:0); PA(20:5(5Z,8Z,10E,14Z,17Z)-OH(12)/a-21:0); PA(20:5(5Z,8Z,10E,14Z,17Z)-OH(12)/a-25:0); PA(20:5(5Z,8Z,10E,14Z,17Z)-OH(12)/i-12:0); PA(20:5(5Z,8Z,10E,14Z,17Z)-OH(12)/i-13:0); PA(20:5(5Z,8Z,10E,14Z,17Z)-OH(12)/i-14:0); PA(20:5(5Z,8Z,10E,14Z,17Z)-OH(12)/i-15:0); PA(20:5(5Z,8Z,10E,14Z,17Z)-OH(12)/i-16:0); PA(20:5(5Z,8Z,10E,14Z,17Z)-OH(12)/i-17:0); PA(20:5(5Z,8Z,10E,14Z,17Z)-OH(12)/i-18:0); PA(20:5(5Z,8Z,10E,14Z,17Z)-OH(12)/i-19:0); PA(20:5(5Z,8Z,10E,14Z,17Z)-OH(12)/i-20:0); PA(20:5(5Z,8Z,10E,14Z,17Z)-OH(12)/i-21:0); PA(20:5(5Z,8Z,10E,14Z,17Z)-OH(12)/i-22:0); PA(20:5(5Z,8Z,10E,14Z,17Z)-OH(12)/i-24:0); PA(20:5(5Z,8Z,10E,14Z,17Z)-OH(12)/P-16:0); PA(20:5(5Z,8Z,11Z,14Z,16E)-OH(18)/10:0); PA(20:5(5Z,8Z,11Z,14Z,16E)-OH(18)/12:0); PA(20:5(5Z,8Z,11Z,14Z,16E)-OH(18)/13:0); PA(20:5(5Z,8Z,11Z,14Z,16E)-OH(18)/14:0); PA(20:5(5Z,8Z,11Z,14Z,16E)-OH(18)/14:1(9Z)); PA(20:5(5Z,8Z,11Z,14Z,16E)-OH(18)/15:0); PA(20:5(5Z,8Z,11Z,14Z,16E)-OH(18)/16:0); PA(20:5(5Z,8Z,11Z,14Z,16E)-OH(18)/16:1(9Z)); PA(20:5(5Z,8Z,11Z,14Z,16E)-OH(18)/17:0); PA(20:5(5Z,8Z,11Z,14Z,16E)-OH(18)/18:0); PA(20:5(5Z,8Z,11Z,14Z,16E)-OH(18)/18:1(11Z)); PA(20:5(5Z,8Z,11Z,14Z,16E)-OH(18)/18:1(9Z)); PA(20:5(5Z,8Z,11Z,14Z,16E)-OH(18)/18:2(9Z,11Z)); PA(20:5(5Z,8Z,11Z,14Z,16E)-OH(18)/18:2(9Z,12Z)); PA(20:5(5Z,8Z,11Z,14Z,16E)-OH(18)/18:3(6Z,9Z,12Z)); PA(20:5(5Z,8Z,11Z,14Z,16E)-OH(18)/18:3(9Z,12Z,15Z)); PA(20:5(5Z,8Z,11Z,14Z,16E)-OH(18)/18:4(6Z,9Z,12Z,15Z)); PA(20:5(5Z,8Z,11Z,14Z,16E)-OH(18)/19:0); PA(20:5(5Z,8Z,11Z,14Z,16E)-OH(18)/19:2(10Z,13Z)); PA(20:5(5Z,8Z,11Z,14Z,16E)-OH(18)/20:0); PA(20:5(5Z,8Z,11Z,14Z,16E)-OH(18)/20:1(11Z)); PA(20:5(5Z,8Z,11Z,14Z,16E)-OH(18)/20:2(11Z,14Z)); PA(20:5(5Z,8Z,11Z,14Z,16E)-OH(18)/20:3(5Z,8Z,11Z)); PA(20:5(5Z,8Z,11Z,14Z,16E)-OH(18)/20:3(8Z,11Z,14Z)); PA(20:5(5Z,8Z,11Z,14Z,16E)-OH(18)/20:4(5Z,8Z,11Z,14Z)); PA(20:5(5Z,8Z,11Z,14Z,16E)-OH(18)/20:4(8Z,11Z,14Z,17Z)); PA(20:5(5Z,8Z,11Z,14Z,16E)-OH(18)/20:5(5Z,8Z,11Z,14Z,17Z)); PA(20:5(5Z,8Z,11Z,14Z,16E)-OH(18)/21:0); PA(20:5(5Z,8Z,11Z,14Z,16E)-OH(18)/22:0); PA(20:5(5Z,8Z,11Z,14Z,16E)-OH(18)/22:1(13Z)); PA(20:5(5Z,8Z,11Z,14Z,16E)-OH(18)/22:2(13Z,16Z)); PA(20:5(5Z,8Z,11Z,14Z,16E)-OH(18)/22:4(7Z,10Z,13Z,16Z)); PA(20:5(5Z,8Z,11Z,14Z,16E)-OH(18)/22:5(4Z,7Z,10Z,13Z,16Z)); PA(20:5(5Z,8Z,11Z,14Z,16E)-OH(18)/22:5(7Z,10Z,13Z,16Z,19Z)); PA(20:5(5Z,8Z,11Z,14Z,16E)-OH(18)/22:6(4Z,7Z,10Z,13Z,16Z,19Z)); PA(20:5(5Z,8Z,11Z,14Z,16E)-OH(18)/24:0); PA(20:5(5Z,8Z,11Z,14Z,16E)-OH(18)/24:1(15Z)); PA(20:5(5Z,8Z,11Z,14Z,16E)-OH(18)/2:0); PA(20:5(5Z,8Z,11Z,14Z,16E)-OH(18)/8:0); PA(20:5(5Z,8Z,11Z,14Z,16E)-OH(18)/a-13:0); PA(20:5(5Z,8Z,11Z,14Z,16E)-OH(18)/a-15:0); PA(20:5(5Z,8Z,11Z,14Z,16E)-OH(18)/a-17:0); PA(20:5(5Z,8Z,11Z,14Z,16E)-OH(18)/a-21:0); PA(20:5(5Z,8Z,11Z,14Z,16E)-OH(18)/a-25:0); PA(20:5(5Z,8Z,11Z,14Z,16E)-OH(18)/i-12:0); PA(20:5(5Z,8Z,11Z,14Z,16E)-OH(18)/i-13:0); PA(20:5(5Z,8Z,11Z,14Z,16E)-OH(18)/i-14:0); PA(20:5(5Z,8Z,11Z,14Z,16E)-OH(18)/i-15:0); PA(20:5(5Z,8Z,11Z,14Z,16E)-OH(18)/i-16:0); PA(20:5(5Z,8Z,11Z,14Z,16E)-OH(18)/i-17:0); PA(20:5(5Z,8Z,11Z,14Z,16E)-OH(18)/i-18:0); PA(20:5(5Z,8Z,11Z,14Z,16E)-OH(18)/i-19:0); PA(20:5(5Z,8Z,11Z,14Z,16E)-OH(18)/i-20:0); PA(20:5(5Z,8Z,11Z,14Z,16E)-OH(18)/i-21:0); PA(20:5(5Z,8Z,11Z,14Z,16E)-OH(18)/i-22:0); PA(20:5(5Z,8Z,11Z,14Z,16E)-OH(18)/i-24:0); PA(20:5(5Z,8Z,11Z,14Z,16E)-OH(18)/P-16:0); PA(20:5(5Z,8Z,11Z,14Z,16E)-OH(18R)/10:0); PA(20:5(5Z,8Z,11Z,14Z,16E)-OH(18R)/12:0); PA(20:5(5Z,8Z,11Z,14Z,16E)-OH(18R)/13:0); PA(20:5(5Z,8Z,11Z,14Z,16E)-OH(18R)/14:0); PA(20:5(5Z,8Z,11Z,14Z,16E)-OH(18R)/14:1(9Z)); PA(20:5(5Z,8Z,11Z,14Z,16E)-OH(18R)/15:0); PA(20:5(5Z,8Z,11Z,14Z,16E)-OH(18R)/16:0); PA(20:5(5Z,8Z,11Z,14Z,16E)-OH(18R)/16:1(9Z)); PA(20:5(5Z,8Z,11Z,14Z,16E)-OH(18R)/17:0); PA(20:5(5Z,8Z,11Z,14Z,16E)-OH(18R)/18:0); PA(20:5(5Z,8Z,11Z,14Z,16E)-OH(18R)/18:1(11Z)); PA(20:5(5Z,8Z,11Z,14Z,16E)-OH(18R)/18:1(9Z)); PA(20:5(5Z,8Z,11Z,14Z,16E)-OH(18R)/18:2(9Z,11Z)); PA(20:5(5Z,8Z,11Z,14Z,16E)-OH(18R)/18:2(9Z,12Z)); PA(20:5(5Z,8Z,11Z,14Z,16E)-OH(18R)/18:3(6Z,9Z,12Z)); PA(20:5(5Z,8Z,11Z,14Z,16E)-OH(18R)/18:3(9Z,12Z,15Z)); PA(20:5(5Z,8Z,11Z,14Z,16E)-OH(18R)/18:4(6Z,9Z,12Z,15Z)); PA(20:5(5Z,8Z,11Z,14Z,16E)-OH(18R)/19:0); PA(20:5(5Z,8Z,11Z,14Z,16E)-OH(18R)/19:2(10Z,13Z)); PA(20:5(5Z,8Z,11Z,14Z,16E)-OH(18R)/20:0); PA(20:5(5Z,8Z,11Z,14Z,16E)-OH(18R)/20:1(11Z)); PA(20:5(5Z,8Z,11Z,14Z,16E)-OH(18R)/20:2(11Z,14Z)); PA(20:5(5Z,8Z,11Z,14Z,16E)-OH(18R)/20:3(5Z,8Z,11Z)); PA(20:5(5Z,8Z,11Z,14Z,16E)-OH(18R)/20:3(8Z,11Z,14Z)); PA(20:5(5Z,8Z,11Z,14Z,16E)-OH(18R)/20:4(5Z,8Z,11Z,14Z)); PA(20:5(5Z,8Z,11Z,14Z,16E)-OH(18R)/20:4(8Z,11Z,14Z,17Z)); PA(20:5(5Z,8Z,11Z,14Z,16E)-OH(18R)/20:5(5Z,8Z,11Z,14Z,17Z)); PA(20:5(5Z,8Z,11Z,14Z,16E)-OH(18R)/21:0); PA(20:5(5Z,8Z,11Z,14Z,16E)-OH(18R)/22:0); PA(20:5(5Z,8Z,11Z,14Z,16E)-OH(18R)/22:1(13Z)); PA(20:5(5Z,8Z,11Z,14Z,16E)-OH(18R)/22:2(13Z,16Z)); PA(20:5(5Z,8Z,11Z,14Z,16E)-OH(18R)/22:4(7Z,10Z,13Z,16Z)); PA(20:5(5Z,8Z,11Z,14Z,16E)-OH(18R)/22:5(4Z,7Z,10Z,13Z,16Z)); PA(20:5(5Z,8Z,11Z,14Z,16E)-OH(18R)/22:5(7Z,10Z,13Z,16Z,19Z)); PA(20:5(5Z,8Z,11Z,14Z,16E)-OH(18R)/22:6(4Z,7Z,10Z,13Z,16Z,19Z)); PA(20:5(5Z,8Z,11Z,14Z,16E)-OH(18R)/24:0); PA(20:5(5Z,8Z,11Z,14Z,16E)-OH(18R)/24:1(15Z)); PA(20:5(5Z,8Z,11Z,14Z,16E)-OH(18R)/2:0); PA(20:5(5Z,8Z,11Z,14Z,16E)-OH(18R)/8:0); PA(20:5(5Z,8Z,11Z,14Z,16E)-OH(18R)/a-13:0); PA(20:5(5Z,8Z,11Z,14Z,16E)-OH(18R)/a-15:0); PA(20:5(5Z,8Z,11Z,14Z,16E)-OH(18R)/a-17:0); PA(20:5(5Z,8Z,11Z,14Z,16E)-OH(18R)/a-21:0); PA(20:5(5Z,8Z,11Z,14Z,16E)-OH(18R)/a-25:0); PA(20:5(5Z,8Z,11Z,14Z,16E)-OH(18R)/i-12:0); PA(20:5(5Z,8Z,11Z,14Z,16E)-OH(18R)/i-13:0); PA(20:5(5Z,8Z,11Z,14Z,16E)-OH(18R)/i-14:0); PA(20:5(5Z,8Z,11Z,14Z,16E)-OH(18R)/i-15:0); PA(20:5(5Z,8Z,11Z,14Z,16E)-OH(18R)/i-16:0); PA(20:5(5Z,8Z,11Z,14Z,16E)-OH(18R)/i-17:0); PA(20:5(5Z,8Z,11Z,14Z,16E)-OH(18R)/i-18:0); PA(20:5(5Z,8Z,11Z,14Z,16E)-OH(18R)/i-19:0); PA(20:5(5Z,8Z,11Z,14Z,16E)-OH(18R)/i-20:0); PA(20:5(5Z,8Z,11Z,14Z,16E)-OH(18R)/i-21:0); PA(20:5(5Z,8Z,11Z,14Z,16E)-OH(18R)/i-22:0); PA(20:5(5Z,8Z,11Z,14Z,16E)-OH(18R)/i-24:0); PA(20:5(5Z,8Z,11Z,14Z,16E)-OH(18R)/P-16:0); PA(20:5(5Z,8Z,11Z,14Z,17Z)/14:0); PA(20:5(5Z,8Z,11Z,14Z,17Z)/14:1(9Z)); PA(20:5(5Z,8Z,11Z,14Z,17Z)/15:0); PA(20:5(5Z,8Z,11Z,14Z,17Z)/16:0); PA(20:5(5Z,8Z,11Z,14Z,17Z)/16:1(9Z)); PA(20:5(5Z,8Z,11Z,14Z,17Z)/18:0); PA(20:5(5Z,8Z,11Z,14Z,17Z)/18:1(11Z)); PA(20:5(5Z,8Z,11Z,14Z,17Z)/18:1(12Z)-2OH(9,10)); PA(20:5(5Z,8Z,11Z,14Z,17Z)/18:1(12Z)-O(9S,10R)); PA(20:5(5Z,8Z,11Z,14Z,17Z)/18:1(9Z)); PA(20:5(5Z,8Z,11Z,14Z,17Z)/18:1(9Z)-O(12,13)); PA(20:5(5Z,8Z,11Z,14Z,17Z)/18:2(10E,12Z)+=O(9)); PA(20:5(5Z,8Z,11Z,14Z,17Z)/18:2(9Z,11E)+=O(13)); PA(20:5(5Z,8Z,11Z,14Z,17Z)/18:2(9Z,12Z)); PA(20:5(5Z,8Z,11Z,14Z,17Z)/18:3(10,12,15)-OH(9)); PA(20:5(5Z,8Z,11Z,14Z,17Z)/18:3(6Z,9Z,12Z)); PA(20:5(5Z,8Z,11Z,14Z,17Z)/18:3(9,11,15)-OH(13)); PA(20:5(5Z,8Z,11Z,14Z,17Z)/18:3(9Z,12Z,15Z)); PA(20:5(5Z,8Z,11Z,14Z,17Z)/18:4(6Z,9Z,12Z,15Z)); PA(20:5(5Z,8Z,11Z,14Z,17Z)/20:0); PA(20:5(5Z,8Z,11Z,14Z,17Z)/20:1(11Z)); PA(20:5(5Z,8Z,11Z,14Z,17Z)/20:2(11Z,14Z)); PA(20:5(5Z,8Z,11Z,14Z,17Z)/20:3(5Z,11Z,14Z)-O(8,9)); PA(20:5(5Z,8Z,11Z,14Z,17Z)/20:3(5Z,8Z,11Z)); PA(20:5(5Z,8Z,11Z,14Z,17Z)/20:3(5Z,8Z,11Z)-O(14R,15S)); PA(20:5(5Z,8Z,11Z,14Z,17Z)/20:3(5Z,8Z,14Z)-O(11S,12R)); PA(20:5(5Z,8Z,11Z,14Z,17Z)/20:3(6,8,11)-OH(5)); PA(20:5(5Z,8Z,11Z,14Z,17Z)/20:3(8Z,11Z,14Z)); PA(20:5(5Z,8Z,11Z,14Z,17Z)/20:3(8Z,11Z,14Z)-2OH(5,6)); PA(20:5(5Z,8Z,11Z,14Z,17Z)/20:3(8Z,11Z,14Z)-O(5,6)); PA(20:5(5Z,8Z,11Z,14Z,17Z)/20:4(5E,8Z,12Z,14Z)-OH(11R)); PA(20:5(5Z,8Z,11Z,14Z,17Z)/20:4(5Z,7E,11Z,14Z)-OH(9)); PA(20:5(5Z,8Z,11Z,14Z,17Z)/20:4(5Z,8Z,10E,14Z)-OH(12S)); PA(20:5(5Z,8Z,11Z,14Z,17Z)/20:4(5Z,8Z,11Z,13E)+=O(15)); PA(20:5(5Z,8Z,11Z,14Z,17Z)/20:4(5Z,8Z,11Z,13E)-OH(15S)); PA(20:5(5Z,8Z,11Z,14Z,17Z)/20:4(5Z,8Z,11Z,14Z)); PA(20:5(5Z,8Z,11Z,14Z,17Z)/20:4(5Z,8Z,11Z,14Z)-OH(16R)); PA(20:5(5Z,8Z,11Z,14Z,17Z)/20:4(5Z,8Z,11Z,14Z)-OH(17)); PA(20:5(5Z,8Z,11Z,14Z,17Z)/20:4(5Z,8Z,11Z,14Z)-OH(18R)); PA(20:5(5Z,8Z,11Z,14Z,17Z)/20:4(5Z,8Z,11Z,14Z)-OH(19S)); PA(20:5(5Z,8Z,11Z,14Z,17Z)/20:4(5Z,8Z,11Z,14Z)-OH(20)); PA(20:5(5Z,8Z,11Z,14Z,17Z)/20:4(6E,8Z,11Z,13E)-2OH(5S,15S)); PA(20:5(5Z,8Z,11Z,14Z,17Z)/20:4(6E,8Z,11Z,14Z)+=O(5)); PA(20:5(5Z,8Z,11Z,14Z,17Z)/20:4(6E,8Z,11Z,14Z)-OH(5S)); PA(20:5(5Z,8Z,11Z,14Z,17Z)/20:4(6Z,8E,10E,14Z)-2OH(5S,12R)); PA(20:5(5Z,8Z,11Z,14Z,17Z)/20:4(7E,9E,11Z,13E)-3OH(5S,6R,15S)); PA(20:5(5Z,8Z,11Z,14Z,17Z)/20:4(8Z,11Z,14Z,17Z)); PA(20:5(5Z,8Z,11Z,14Z,17Z)/20:4(8Z,11Z,14Z,17Z)-2OH(5S,6R)); PA(20:5(5Z,8Z,11Z,14Z,17Z)/20:5(5Z,8Z,10E,14Z,17Z)-OH(12)); PA(20:5(5Z,8Z,11Z,14Z,17Z)/20:5(5Z,8Z,11Z,14Z,16E)-OH(18)); PA(20:5(5Z,8Z,11Z,14Z,17Z)/20:5(5Z,8Z,11Z,14Z,16E)-OH(18R)); PA(20:5(5Z,8Z,11Z,14Z,17Z)/20:5(5Z,8Z,11Z,14Z,17Z)); PA(20:5(5Z,8Z,11Z,14Z,17Z)/20:5(6E,8Z,11Z,14Z,17Z)-OH(5)); PA(20:5(5Z,8Z,11Z,14Z,17Z)/20:5(7Z,9Z,11E,13E,17Z)-3OH(5,6,15)); PA(20:5(5Z,8Z,11Z,14Z,17Z)/22:0); PA(20:5(5Z,8Z,11Z,14Z,17Z)/22:1(13Z)); PA(20:5(5Z,8Z,11Z,14Z,17Z)/22:2(13Z,16Z)); PA(20:5(5Z,8Z,11Z,14Z,17Z)/22:4(7Z,10Z,13Z,16Z)); PA(20:5(5Z,8Z,11Z,14Z,17Z)/22:5(4Z,7Z,10Z,13Z,16Z)); PA(20:5(5Z,8Z,11Z,14Z,17Z)/22:5(4Z,7Z,10Z,13Z,19Z)-O(16,17)); PA(20:5(5Z,8Z,11Z,14Z,17Z)/22:5(7Z,10Z,13Z,16Z,19Z)); PA(20:5(5Z,8Z,11Z,14Z,17Z)/22:6(4Z,7Z,10Z,12E,16Z,19Z)-OH(14)); PA(20:5(5Z,8Z,11Z,14Z,17Z)/22:6(4Z,7Z,10Z,13E,15E,19Z)-OH(17)); PA(20:5(5Z,8Z,11Z,14Z,17Z)/22:6(4Z,7Z,10Z,13Z,16Z,19Z)); PA(20:5(5Z,8Z,11Z,14Z,17Z)/22:6(4Z,7Z,11E,13Z,15E,19Z)-2OH(10S,17)); PA(20:5(5Z,8Z,11Z,14Z,17Z)/22:6(4Z,8Z,10Z,13Z,16Z,19Z)-OH(7)); PA(20:5(5Z,8Z,11Z,14Z,17Z)/22:6(5Z,7Z,10Z,13Z,16Z,19Z)-OH(4)); PA(20:5(5Z,8Z,11Z,14Z,17Z)/22:6(5Z,8E,10Z,13Z,15E,19Z)-2OH(7S, 17S)); PA(20:5(5Z,8Z,11Z,14Z,17Z)/24:0); PA(20:5(5Z,8Z,11Z,14Z,17Z)/24:1(15Z)); PA(20:5(5Z,8Z,11Z,14Z,17Z)/5-iso PGF2VI); PA(20:5(5Z,8Z,11Z,14Z,17Z)/6 keto-PGF1alpha); PA(20:5(5Z,8Z,11Z,14Z,17Z)/LTE4); PA(20:5(5Z,8Z,11Z,14Z,17Z)/PGD1); PA(20:5(5Z,8Z,11Z,14Z,17Z)/PGD2); PA(20:5(5Z,8Z,11Z,14Z,17Z)/PGE1); PA(20:5(5Z,8Z,11Z,14Z,17Z)/PGE2); PA(20:5(5Z,8Z,11Z,14Z,17Z)/PGF1alpha); PA(20:5(5Z,8Z,11Z,14Z,17Z)/PGF2alpha); PA(20:5(5Z,8Z,11Z,14Z,17Z)/PGJ2); PA(20:5(5Z,8Z,11Z,14Z,17Z)/TXB2); PA(20:5(6E,8Z,11Z,14Z,17Z)-OH(5)/10:0); PA(20:5(6E,8Z,11Z,14Z,17Z)-OH(5)/12:0); PA(20:5(6E,8Z,11Z,14Z,17Z)-OH(5)/13:0); PA(20:5(6E,8Z,11Z,14Z,17Z)-OH(5)/14:0); PA(20:5(6E,8Z,11Z,14Z,17Z)-OH(5)/14:1(9Z)); PA(20:5(6E,8Z,11Z,14Z,17Z)-OH(5)/15:0); PA(20:5(6E,8Z,11Z,14Z,17Z)-OH(5)/16:0); PA(20:5(6E,8Z,11Z,14Z,17Z)-OH(5)/16:1(9Z)); PA(20:5(6E,8Z,11Z,14Z,17Z)-OH(5)/17:0); PA(20:5(6E,8Z,11Z,14Z,17Z)-OH(5)/18:0); PA(20:5(6E,8Z,11Z,14Z,17Z)-OH(5)/18:1(11Z)); PA(20:5(6E,8Z,11Z,14Z,17Z)-OH(5)/18:1(9Z)); PA(20:5(6E,8Z,11Z,14Z,17Z)-OH(5)/18:2(9Z,11Z)); PA(20:5(6E,8Z,11Z,14Z,17Z)-OH(5)/18:2(9Z,12Z)); PA(20:5(6E,8Z,11Z,14Z,17Z)-OH(5)/18:3(6Z,9Z,12Z)); PA(20:5(6E,8Z,11Z,14Z,17Z)-OH(5)/18:3(9Z,12Z,15Z)); PA(20:5(6E,8Z,11Z,14Z,17Z)-OH(5)/18:4(6Z,9Z,12Z,15Z)); PA(20:5(6E,8Z,11Z,14Z,17Z)-OH(5)/19:0); PA(20:5(6E,8Z,11Z,14Z,17Z)-OH(5)/19:2(10Z,13Z)); PA(20:5(6E,8Z,11Z,14Z,17Z)-OH(5)/20:0); PA(20:5(6E,8Z,11Z,14Z,17Z)-OH(5)/20:1(11Z)); PA(20:5(6E,8Z,11Z,14Z,17Z)-OH(5)/20:2(11Z,14Z)); PA(20:5(6E,8Z,11Z,14Z,17Z)-OH(5)/20:3(5Z,8Z,11Z)); PA(20:5(6E,8Z,11Z,14Z,17Z)-OH(5)/20:3(8Z,11Z,14Z)); PA(20:5(6E,8Z,11Z,14Z,17Z)-OH(5)/20:4(5Z,8Z,11Z,14Z)); PA(20:5(6E,8Z,11Z,14Z,17Z)-OH(5)/20:4(8Z,11Z,14Z,17Z)); PA(20:5(6E,8Z,11Z,14Z,17Z)-OH(5)/20:5(5Z,8Z,11Z,14Z,17Z)); PA(20:5(6E,8Z,11Z,14Z,17Z)-OH(5)/21:0); PA(20:5(6E,8Z,11Z,14Z,17Z)-OH(5)/22:0); PA(20:5(6E,8Z,11Z,14Z,17Z)-OH(5)/22:1(13Z)); PA(20:5(6E,8Z,11Z,14Z,17Z)-OH(5)/22:2(13Z,16Z)); PA(20:5(6E,8Z,11Z,14Z,17Z)-OH(5)/22:4(7Z,10Z,13Z,16Z)); PA(20:5(6E,8Z,11Z,14Z,17Z)-OH(5)/22:5(4Z,7Z,10Z,13Z,16Z)); PA(20:5(6E,8Z,11Z,14Z,17Z)-OH(5)/22:5(7Z,10Z,13Z,16Z,19Z)); PA(20:5(6E,8Z,11Z,14Z,17Z)-OH(5)/22:6(4Z,7Z,10Z,13Z,16Z,19Z)); PA(20:5(6E,8Z,11Z,14Z,17Z)-OH(5)/24:0); PA(20:5(6E,8Z,11Z,14Z,17Z)-OH(5)/24:1(15Z)); PA(20:5(6E,8Z,11Z,14Z,17Z)-OH(5)/2:0); PA(20:5(6E,8Z,11Z,14Z,17Z)-OH(5)/8:0); PA(20:5(6E,8Z,11Z,14Z,17Z)-OH(5)/a-13:0); PA(20:5(6E,8Z,11Z,14Z,17Z)-OH(5)/a-15:0); PA(20:5(6E,8Z,11Z,14Z,17Z)-OH(5)/a-17:0); PA(20:5(6E,8Z,11Z,14Z,17Z)-OH(5)/a-21:0); PA(20:5(6E,8Z,11Z,14Z,17Z)-OH(5)/a-25:0); PA(20:5(6E,8Z,11Z,14Z,17Z)-OH(5)/i-12:0); PA(20:5(6E,8Z,11Z,14Z,17Z)-OH(5)/i-13:0); PA(20:5(6E,8Z,11Z,14Z,17Z)-OH(5)/i-14:0); PA(20:5(6E,8Z,11Z,14Z,17Z)-OH(5)/i-15:0); PA(20:5(6E,8Z,11Z,14Z,17Z)-OH(5)/i-16:0); PA(20:5(6E,8Z,11Z,14Z,17Z)-OH(5)/i-17:0); PA(20:5(6E,8Z,11Z,14Z,17Z)-OH(5)/i-18:0); PA(20:5(6E,8Z,11Z,14Z,17Z)-OH(5)/i-19:0); PA(20:5(6E,8Z,11Z,14Z,17Z)-OH(5)/i-20:0); PA(20:5(6E,8Z,11Z,14Z,17Z)-OH(5)/i-21:0); PA(20:5(6E,8Z,11Z,14Z,17Z)-OH(5)/i-22:0); PA(20:5(6E,8Z,11Z,14Z,17Z)-OH(5)/i-24:0); PA(20:5(6E,8Z,11Z,14Z,17Z)-OH(5)/P-16:0); PA(20:5(7Z,9Z,11E,13E,17Z)-3OH(5,6,15)/10:0); PA(20:5(7Z,9Z,11E,13E,17Z)-3OH(5,6,15)/12:0); PA(20:5(7Z,9Z,11E,13E,17Z)-3OH(5,6,15)/13:0); PA(20:5(7Z,9Z,11E,13E,17Z)-3OH(5,6,15)/14:0); PA(20:5(7Z,9Z,11E,13E,17Z)-3OH(5,6,15)/14:1(9Z)); PA(20:5(7Z,9Z,11E,13E,17Z)-3OH(5,6,15)/15:0); PA(20:5(7Z,9Z,11E,13E,17Z)-3OH(5,6,15)/16:0); PA(20:5(7Z,9Z,11E,13E,17Z)-3OH(5,6,15)/16:1(9Z)); PA(20:5(7Z,9Z,11E,13E,17Z)-3OH(5,6,15)/17:0); PA(20:5(7Z,9Z,11E,13E,17Z)-3OH(5,6,15)/18:0); PA(20:5(7Z,9Z,11E,13E,17Z)-3OH(5,6,15)/18:1(11Z)); PA(20:5(7Z,9Z,11E,13E,17Z)-3OH(5,6,15)/18:1(9Z)); PA(20:5(7Z,9Z,11E,13E,17Z)-3OH(5,6,15)/18:2(9Z,11Z)); PA(20:5(7Z,9Z,11E,13E,17Z)-3OH(5,6,15)/18:2(9Z,12Z)); PA(20:5(7Z,9Z,11E,13E,17Z)-3OH(5,6,15)/18:3(6Z,9Z,12Z)); PA(20:5(7Z,9Z,11E,13E,17Z)-3OH(5,6,15)/18:3(9Z,12Z,15Z)); PA(20:5(7Z,9Z,11E,13E,17Z)-3OH(5,6,15)/18:4(6Z,9Z,12Z,15Z)); PA(20:5(7Z,9Z,11E,13E,17Z)-3OH(5,6,15)/19:0); PA(20:5(7Z,9Z,11E,13E,17Z)-3OH(5,6,15)/19:2(10Z,13Z)); PA(20:5(7Z,9Z,11E,13E,17Z)-3OH(5,6,15)/20:0); PA(20:5(7Z,9Z,11E,13E,17Z)-3OH(5,6,15)/20:1(11Z)); PA(20:5(7Z,9Z,11E,13E,17Z)-3OH(5,6,15)/20:2(11Z,14Z)); PA(20:5(7Z,9Z,11E,13E,17Z)-3OH(5,6,15)/20:3(5Z,8Z,11Z)); PA(20:5(7Z,9Z,11E,13E,17Z)-3OH(5,6,15)/20:3(8Z,11Z,14Z)); PA(20:5(7Z,9Z,11E,13E,17Z)-3OH(5,6,15)/20:4(5Z,8Z,11Z,14Z)); PA(20:5(7Z,9Z,11E,13E,17Z)-3OH(5,6,15)/20:4(8Z,11Z,14Z,17Z)); PA(20:5(7Z,9Z,11E,13E,17Z)-3OH(5,6,15)/20:5(5Z,8Z,11Z,14Z,17Z)); PA(20:5(7Z,9Z,11E,13E,17Z)-3OH(5,6,15)/21:0); PA(20:5(7Z,9Z,11E,13E,17Z)-3OH(5,6,15)/22:0); PA(20:5(7Z,9Z,11E,13E,17Z)-3OH(5,6,15)/22:1(13Z))